D-Glutamine and D-glutamate metabolism in Coxiella burnetii (strain RSA 493 / Nine Mile phase I)
Subsystem of Path2Models BMID000000140303, a genome-scale metabolic model of Coxiella burnetii (strain RSA 493 / Nine Mile phase I). It holds 6 reactions and 15 genes.
The model assigns no subsystems; reactions are grouped by the KEGG pathway of their KEGG reaction, so a group may be only a fragment of its pathway. Arrows are two-way because the pipeline did not curate directions.

- H(+) + ADP + phosphate + UDP-N-acetylmuramoyl-L-alanyl-D-glutamate(4-) ⇌ UDP-N-acetylmuramoyl-L-alaninate(3-) + ATP + D-glutamate in the intracellular. UDP-N-acetylmuramoyl-L-alanine:D-glutamate ligase(ADP-forming) (EC 6.3.2.9), encoded by murD or MetaCyc_GJ7S_134_MONOMER.
- L-glutamate ⇌ D-glutamate in the intracellular. glutamate racemase (EC 5.1.1.3), encoded by murI or MetaCyc_GJ7S_305_MONOMER.
- H(+) + UDP-N-acetylmuramoyl-L-alaninate(3-) + ADP + phosphate ⇌ ATP + L-alanine zwitterion + UDP-N-acetyl-alpha-D-muramate in the intracellular. UDP-N-acetylmuramate:L-alanine ligase (ADP-forming) (EC 6.3.2.8), encoded by murC or MetaCyc_GJ7S_138_MONOMER.
- H2O + L-glutamine zwitterion ⇌ NH4(+) + L-glutamate in the intracellular. L-Glutamine amidohydrolase (EC 1.4.1.13, 1.4.7.1, 3.5.1.2, 3.5.1.38, 4.3.3.6, 6.3.5.4, 6.3.5.5), encoded by glnA or MetaCyc_GJ7S_826_MONOMER or MetaCyc_GJ7S_835_MONOMER or MetaCyc_GJ7S_1191_MONOMER or MetaCyc_GJ7S_1270_MONOMER or MetaCyc_GJ7S_1271_MONOMER.
- H2O + NAD(+) + L-glutamate ⇌ H(+) + NADH(2-) + NH4(+) + 2-oxoglutarate in the intracellular. L-glutamate:NAD+ oxidoreductase (deaminating) (EC 1.4.1.2, 1.4.1.3, 1.4.1.4), encoded by CBU_1226 or aspB or MetaCyc_GJ7S_1214_MONOMER.
- H2O + NADP(+) + L-glutamate ⇌ H(+) + NH4(+) + 2-oxoglutarate + NADPH in the intracellular. L-Glutamate:NADP+ oxidoreductase (deaminating) (EC 1.4.1.13, 1.4.1.2, 1.4.1.3, 1.4.1.4), encoded by aspB or CBU_1226.

Genes: CBU_1226, aspB, MetaCyc_GJ7S_1214_MONOMER, murC, MetaCyc_GJ7S_138_MONOMER, murD, MetaCyc_GJ7S_134_MONOMER, murI, MetaCyc_GJ7S_305_MONOMER, glnA, MetaCyc_GJ7S_826_MONOMER, MetaCyc_GJ7S_835_MONOMER, MetaCyc_GJ7S_1191_MONOMER, MetaCyc_GJ7S_1270_MONOMER, MetaCyc_GJ7S_1271_MONOMER